One subsystem of 446.995 (emmamglass/PATHGENN), a genome-scale metabolic model of Legionella pneumophila: 5 reactions and 5 genes.
The model file names no subsystems; reactions are grouped by the subsystem or pathway that their identifiers have in BiGG, VMH, KEGG or MetaCyc, so a group may be only a fragment of its pathway.
Gene identifiers with a prefix, such as bthv:CQJ30_02905, appear to be sequence matches in KEGG and can belong to other species.

- beta-D-Xylose + NADP ⇌ D-Xylonolactone + NADPH + H+ in the cytosol. D-xylose:NADP+ 1-oxidoreductase (EC 1.1.1.179), encoded by bthv:CQJ30_02905.
- NAD + beta-D-Xylose ⇌ NADH + H+ + D-Xylonolactone in the cytosol. D-xylose:NAD+ 1-oxidoreductase (EC 1.1.1.121), encoded by bthv:CQJ30_02905.
- 2-keto-3-deoxygluconate + NAD ⇌ 2,5-Diketo-3-deoxy-D-gluconate + NADH + H+ in the cytosol. 2-Dehydro-3-deoxy-D-gluconate:NAD+ 5-oxidoreductase (EC 1.1.1.125, 1.1.1.127), encoded by pap:PSPA7_0999.
- 2,5-Dioxopentanoate + H2O + NADP ⇌ NADPH + 2-Oxoglutarate + 2 H+ in the cytosol. 2,5-dioxopentanoate:NADP+ 5-oxidoreductase (EC 1.2.1.26, 1.2.1.3), encoded by bxe:Bxe_A0172 or lpo:LPO_1336.
- NAD + Xylitol ⇌ D-Lyxulose + NADH + H+ in the cytosol. 2,3-cis-polyol(DPN) dehydrogenase (C3-5) (EC 1.1.1.9), encoded by abao:BEQ56_06825.

Genes: bthv:CQJ30_02905, pap:PSPA7_0999, bxe:Bxe_A0172, lpo:LPO_1336, abao:BEQ56_06825

Subsystem: Pentose and glucuronate interconversions